Lactobacillus curieae CCTCC M 2011381 (Tjmoutinho/Lactobacillus): Pantothenate and CoA biosynthesis
Organism: Lentilactobacillus curieae
11 reactions and 8 genes.
The model file names no subsystems; reactions are grouped by the subsystem or pathway that their identifiers have in BiGG, VMH, KEGG or MetaCyc, so a group may be only a fragment of its pathway.

1. ATP:pantothenate 4'-phosphotransferase (rxn12510_c), EC 2.7.1.33
   ATP + PAN <=> ADP + H+ + 4-phosphopantothenate  (cytosol)
   Genes: 1138822_._4_._peg_._1651 or 1138822_._4_._peg_._1651

2. (R)-4'-Phosphopantothenate:L-cysteine ligase (rxn09177_c), EC 6.3.2.5
   CTP + L-Cysteine + 4-phosphopantothenate => PPi + CMP + 2 H+ + (R)-4'-Phosphopantothenoyl-L-cysteine  (cytosol)
   Genes: 1138822_._4_._peg_._1068

3. ATP:pantothenate 4'-phosphotransferase (rxn03047_c), EC 2.7.1.33
   ATP + N-Pantothenoylcysteine <=> ADP + H+ + (R)-4'-Phosphopantothenoyl-L-cysteine  (cytosol)
   Genes: 1138822_._4_._peg_._1651

4. N-[(R)-4'-Phosphopantothenoyl]-L-cysteine carboxy-lyase (rxn02341_c), EC 4.1.1.36
   H+ + (R)-4'-Phosphopantothenoyl-L-cysteine => CO2 + Phosphopantetheine  (cytosol)
   Genes: 1138822_._4_._peg_._1068 and 1138822_._4_._peg_._1068

5. ATP:pantetheine-4'-phosphate adenylyltransferase (rxn02175_c), EC 2.7.7.3
   ATP + Phosphopantetheine <=> PPi + Dephospho-CoA  (cytosol)
   Genes: 1138822_._4_._peg_._1857

6. ATP:dephospho-CoA 3'-phosphotransferase (rxn00100_c), EC 2.7.1.24
   ATP + Dephospho-CoA => ADP + CoA + H+  (cytosol)
   Genes: 1138822_._4_._peg_._1135

7. ATP:pantothenate 4'-phosphotransferase (rxn02128_c), EC 2.7.1.33, 2.7.1.34
   ATP + Pantetheine <=> ADP + H+ + Phosphopantetheine  (cytosol)
   Genes: 1138822_._4_._peg_._1651

8. (R)-4'-Phosphopantothenate:L-cysteine ligase (rxn12512_c), EC 6.3.2.5, 6.3.2.51
   ATP + L-Cysteine + 4-phosphopantothenate => PPi + AMP + 2 H+ + (R)-4'-Phosphopantothenoyl-L-cysteine  (cytosol)
   Genes: 1138822_._4_._peg_._1068

9. (R)-Pantoate:NADP+ 2-oxidoreductase (rxn01790_c), EC 1.1.1.169
   NADP + Pantoate <=> NADPH + H+ + 2-Dehydropantoate  (cytosol)
   Genes: (1138822_._4_._peg_._1427 or 1138822_._4_._peg_._248 or 1138822_._4_._peg_._673) or (1138822_._4_._peg_._1427 or 1138822_._4_._peg_._248 or 1138822_._4_._peg_._673)

10. 5,10-Methylenetetrahydrofolate:3-methyl-2-oxobutanoate hydroxymethyltransferase (rxn00912_c), EC 2.1.2.11
   H2O + 3-Methyl-2-oxobutanoate + 5-10-Methylenetetrahydrofolate <=> Tetrahydrofolate + 2-Dehydropantoate  (cytosol)
   Genes: 1138822_._4_._peg_._473

11. CoA:apo-[acyl-carrier-protein] pantetheinephosphotransferase (rxn06023_c), EC 2.7.8.-, 2.7.8.7
   CoA + apo-ACP => Adenosine 3-5-bisphosphate + ACP  (cytosol)